One subsystem of AGORA2 Acinetobacter baumannii UMB003, a genome-scale metabolic model of Acinetobacter baumannii UMB003, version 2.01: 3 reactions and 2 genes.

1. Dimethylallyltranstransferase, EC 2.5.1.1
   Dimethylallyl diphosphate + Isopentenyl diphosphate -> Geranyl diphosphate + Diphosphate  (cytosol)
   Genes: Acinetobacter_baumannii_UMB003__.RAST.CDS.2350 and unknown genes
   Rhea 22411; KEGG R01658; MetaNetX MNXR97512

2. Geranyltranstransferase, EC 2.5.1.10
   Geranyl diphosphate + Isopentenyl diphosphate -> Farnesyl diphosphate + Diphosphate  (cytosol)
   Genes: unknown genes and Acinetobacter_baumannii_UMB003__.RAST.CDS.2350
   Rhea 19364; KEGG R02003; MetaNetX MNXR99634

3. Farnesyltranstransferase (Trans, Trans, Cis-Geranylgeranyl Diphosphate-Generating), EC 2.5.1.-
   Farnesyl diphosphate + Isopentenyl diphosphate -> Diphosphate + trans,trans,cis-Geranylgeranyl diphosphate  (cytosol)
   Genes: Acinetobacter_baumannii_UMB003__.RAST.CDS.1495
   MetaNetX MNXR99666

Genes: Acinetobacter_baumannii_UMB003__.RAST.CDS.2350, Acinetobacter_baumannii_UMB003__.RAST.CDS.1495

Subsystem: Cholesterol metabolism